AGORA2 Streptococcus mutans N34: Vitamin B6 metabolism
Organism: Streptococcus mutans N34
7 reactions and 8 genes.

reaction | equation | compartment | EC | gene rule | PMID
Erythrose 4-phosphate dehydrogenase | D-Erythrose 4-phosphate + H2O + NAD+ <-> 4-Phospho-D-erythronate + 2 H+ + NADH | cytosol | 1.2.1.72 | 857131.3.1486.peg | -
Pyridoxine biosynthesis glutamine amidotransferase | Glyceraldehyde 3-phosphate + L-glutamine + D-ribulose 5-phosphate(2-) -> L-glutamate + 3 H2O + H+ + phosphate + Pyridoxal 5-phosphate | cytosol | 2.4.2.- | - | -
O-Phospho-4-hydroxy-L-threonine:2-oxoglutarate aminotransferase | L-glutamate + 2-Oxo-3-hydroxy-4-phosphobutanoate <-> 2-Oxoglutarate + O-Phospho-4-hydroxy-L-threonine | cytosol | 2.6.1.52 | 857131.3.955.peg | -
4-Hydroxy-L-threonine synthase | H2O + O-Phospho-4-hydroxy-L-threonine -> 4-Hydroxy-L-threonine + phosphate | cytosol | 4.2.3.1 | WP_002284809.1 or SMU66_RS02225 | -
Pyridoxamine Kinase | ATP + Pyridoxamine -> ADP + H+ + Pyridoxamine 5-phosphate | cytosol | 2.7.1.35 | SMU66_RS08700 or (SMU66_RS08745 or WP_002284262.1) | -
Pyridoxal Kinase | ATP + Pyridoxal -> ADP + H+ + Pyridoxal 5-phosphate | cytosol | 2.7.1.35 | 857131.3.132_11.peg | -
Pyridoxine Kinase | ATP + Pyridoxine -> ADP + H+ + Pyridoxine 5-phosphate | cytosol | 2.7.1.35 | SMU66_RS08700 or (SMU66_RS08745 or WP_002284262.1) | -

Genes: WP_002284809.1, SMU66_RS02225, 857131.3.1486.peg, 857131.3.955.peg, SMU66_RS08700, SMU66_RS08745, WP_002284262.1, 857131.3.132_11.peg